One subsystem of filtered-Reactions.tbl (DriesClose/Validation-PaRMMoSaHN), a genome-scale metabolic model of an organism or community that the file does not name: 11 reactions and 3 genes.

- 2 Acetyl-CoA <-> CoA + Acetoacetyl-CoA in the cytosol. Acetyl-CoA:acetyl-CoA C-acetyltransferase (EC 2.3.1.16, 2.3.1.9), encoded by MAHDIM_08525 or MAHDIM_10125.
- H+ + NADPH + Acetoacetyl-CoA -> NADP + (R)-3-Hydroxybutanoyl-CoA in the cytosol. (R)-3-Hydroxybutanoyl-CoA:NADP+ oxidoreductase (EC 1.1.1.36), encoded by MAHDIM_04620.
- 2 H+ + NADPH + Acetoacetyl-CoA -> NADP + 3-Hydroxybutanoyl-CoA in the cytosol. (S)-3-Hydroxybutanoyl-CoA:NADP+ oxidoreductase (EC 1.1.1.36), encoded by MAHDIM_04620.
- NAD + M_3_Hydroxybutyryl_CoA <-> 2 H+ + NADH + Acetoacetyl-CoA in the cytosol. 3_Hydroxybutyryl_CoA_reductase (EC 1.1.1.36), encoded by MAHDIM_04620.
- Acetyl-CoA + Butyryl-CoA <-> CoA + 3-Oxohexanoyl-CoA in the cytosol. butanoyl-CoA:acetyl-CoA C-butanoyltransferase (EC 2.3.1.9, 2.3.1.16), encoded by MAHDIM_08525 or MAHDIM_10125.
- H+ + NADPH + 3-Oxohexanoyl-CoA <-> NADP + (R)-Hydroxyhexanoyl-CoA in the cytosol. (3R)-3-Hydroxyacyl-CoA:NADP+ oxidoreductase (EC 1.1.1.36), encoded by MAHDIM_04620.
- NADP + (R)-3-Hydroxyacyl-CoA <-> H+ + NADPH + 3-Oxoacyl-CoA in the cytosol. (3R)-3-Hydroxyacyl-CoA:NADP+ oxidoreductase (EC 1.1.1.36), encoded by MAHDIM_04620.
- H+ + NADPH + 3-Oxodecanoyl-CoA <-> NADP + (R)-Hydroxydecanoyl-CoA in the cytosol. (3R)-3-Hydroxyacyl-CoA:NADP+ oxidoreductase (EC 1.1.1.36), encoded by MAHDIM_04620.
- H+ + NADPH + 3-Oxododecanoyl-CoA <-> NADP + (R)-3-Hydroxydodecanoyl-CoA in the cytosol. (R)-Hydroxyacyl-CoA:NADP oxidoreductase (EC 1.1.1.36), encoded by MAHDIM_04620.
- H+ + NADPH + 3-Oxotetradecanoyl-CoA <-> NADP + (R)-3-hydroxytetradecanoyl-coa in the cytosol. (3R)-3-Hydroxyacyl-CoA:NADP+ oxidoreductase (EC 1.1.1.36), encoded by MAHDIM_04620.
- H+ + NADPH + 3-Oxooctanoyl-CoA <-> NADP + (R)-Hydroxyoctanoyl-CoA in the cytosol. (3R)-3-Hydroxyacyl-CoA:NADP+ oxidoreductase (EC 1.1.1.36), encoded by MAHDIM_04620.

Genes: MAHDIM_08525, MAHDIM_10125, MAHDIM_04620

Subsystem: polyhydroxybutanoate biosynthesis